One subsystem of AGORA2 Enterococcus faecalis T4, a genome-scale metabolic model of Enterococcus faecalis T4, version 2.01: 7 reactions and 7 genes.

1. 4-hydroxy-tetrahydrodipicolinate synthase
   L-Aspartate 4-semialdehyde + Pyruvate <-> 4-hydroxy-tetrahydrodipicolinate + H2O + H+  (cytosol)
   Genes: 1169253.3.1067.peg or 1169253.3.459.peg

2. 4-hydroxy-tetrahydrodipicolinate reductase
   4-hydroxy-tetrahydrodipicolinate + H+ + NADH <-> H2O + NAD+ + 2,3,4,5-Tetrahydrodipicolinate  (cytosol)
   Genes: 1169253.3.1369.peg

3. L,L-diaminopimelate aminotransferase (irreversible)
   L-glutamate + H2O + H+ + 2,3,4,5-Tetrahydrodipicolinate -> LL-2,6-Diaminoheptanedioate + 2-Oxoglutarate  (cytosol)
   Genes: 1169253.3.1015.peg

4. diaminopimelate epimerase, EC 5.1.1.7
   LL-2,6-Diaminoheptanedioate <-> meso-2,6-Diaminoheptanedioate  (cytosol)
   Genes: WUA_RS05530

5. Acetyl-L,L-diaminopimelate aminotransferase, EC 2.6.1.-
   2-Oxoglutarate + N6-Acetyl-LL-2,6-diaminoheptanedioate <-> N Acetyl L 2 amino 6 oxopimelate + L-glutamate  (cytosol)
   Genes: 1169253.3.1016.peg

6. N-acetyl-L,L-diaminopimelate deacetylase irreversible
   H2O + N6-Acetyl-LL-2,6-diaminoheptanedioate -> LL-2,6-Diaminoheptanedioate + Acetate  (cytosol)
   Genes: 1169253.3.410_17.peg

7. lysine decarboxylase, EC 4.1.1.18
   H+ + L-lysine -> 1,5-Diaminopentane + CO2  (cytosol)

Subsystem: Lysine metabolism